Pathway: Metabolic pathways - Mesorhizobium sp. NBSH29 (part 2 of 2)
KEGG pathway mesn01100
Organism: Mesorhizobium sp. NBSH29
The steps and any description are KEGG's general ones. This genome's genes are matched to them by orthology.
Only part of this genome's gene assignments is listed here.

Further reactions:
* Acetate <=> Acetyl-CoA. ATP + Acetate + CoA <=> AMP + Diphosphate + Acetyl-CoA (R00235, EC 6.2.1.1). Catalysed by acetyl-CoA synthetase: acs (GA830_03245).
* 10-Formyltetrahydrofolate <=> 5,10-Methenyltetrahydrofolate. 5,10-Methenyltetrahydrofolate + H2O <=> 10-Formyltetrahydrofolate + H+ (R01655, EC 3.5.4.9). Catalysed by methylenetetrahydrofolate dehydrogenase (NADP+) / methenyltetrahydrofolate cyclohydrolase: folD (GA830_08575).
* 5,10-Methenyltetrahydrofolate <=> 5,10-Methylenetetrahydrofolate. 5,10-Methylenetetrahydrofolate + NADP+ <=> 5,10-Methenyltetrahydrofolate + NADPH (R01220, EC 1.5.1.5). Catalysed by methylenetetrahydrofolate dehydrogenase (NADP+) / methenyltetrahydrofolate cyclohydrolase: folD.
* O-Phospho-4-hydroxy-L-threonine <=> 2-Amino-3-oxo-4-phosphonooxybutyrate. O-Phospho-4-hydroxy-L-threonine + NAD+ <=> 2-Amino-3-oxo-4-phosphonooxybutyrate + NADH + H+ (R05681, EC 1.1.1.262). Catalysed by 4-hydroxythreonine-4-phosphate dehydrogenase: pdxA (GA830_11650).
* 2-Amino-3-oxo-4-phosphonooxybutyrate <=> 3-Amino-2-oxopropyl phosphate. 2-Amino-3-oxo-4-phosphonooxybutyrate <=> 3-Amino-2-oxopropyl phosphate + CO2 (R07406, EC 1.1.1.262). Catalysed by 4-hydroxythreonine-4-phosphate dehydrogenase: pdxA.
* Uracil <=> 5,6-Dihydrouracil. 5,6-Dihydrouracil + NAD+ <=> Uracil + NADH + H+ (R00977, EC 1.3.1.1). Catalysed by dihydropyrimidine dehydrogenase (NAD+) subunit PreA: preA (GA830_17000).
* Thymine <=> (R)-5,6-Dihydrothymine. (R)-5,6-Dihydrothymine + NAD+ <=> Thymine + NADH + H+ (R11026, EC 1.3.1.1). Catalysed by dihydropyrimidine dehydrogenase (NAD+) subunit PreA: preA.
* L-Glutamine <=> Carbamoyl phosphate. 2 ATP + L-Glutamine + HCO3- + H2O <=> 2 ADP + Orthophosphate + L-Glutamate + Carbamoyl phosphate (R00575, EC 6.3.5.5). Catalysed by carbamoyl-phosphate synthase large subunit: carB (GA830_17635); carbamoyl-phosphate synthase small subunit: carA (GA830_17595).
* L-Histidine <=> Urocanate. L-Histidine <=> Urocanate + Ammonia (R01168, EC 4.3.1.3). Catalysed by histidine ammonia-lyase: hutH (GA830_09295).
* Isocitrate <=> Glyoxylate. Isocitrate <=> Succinate + Glyoxylate (R00479, EC 4.1.3.1). Catalysed by isocitrate/methylisocitrate lyase: aceA.
* Maleic acid <=> Fumarate (R01087, EC 5.2.1.1). Catalysed by maleate isomerase: eutA (GA830_17300).
* L-Serine <=> O-Acetyl-L-serine. L-Serine + Acetyl-CoA <=> O-Acetyl-L-serine + CoA (R00586, EC 2.3.1.30). Catalysed by serine O-acetyltransferase: cysE (GA830_14790).
* Carbamoyl phosphate <=> L-Citrulline. Carbamoyl phosphate + L-Ornithine <=> Orthophosphate + L-Citrulline (R01398, EC 2.1.3.3). Catalysed by ornithine carbamoyltransferase: argF (GA830_08280).
* 4-Maleylacetoacetate <=> 4-Fumarylacetoacetate (R03181, EC 5.2.1.2). Catalysed by maleylacetoacetate isomerase: maiA (GA830_15745).
* 3-Oxopropanoate <=> Acetyl-CoA. 3-Oxopropanoate + CoA + NAD+ <=> Acetyl-CoA + CO2 + NADH + H+ (R00705, EC 1.2.1.18, 1.2.1.27). Catalysed by malonate-semialdehyde dehydrogenase (acetylating) / methylmalonate-semialdehyde dehydrogenase: mmsA (GA830_03620).
* 3-Oxopropanoate <=> Acetyl-CoA. 3-Oxopropanoate + CoA + NADP+ <=> Acetyl-CoA + CO2 + NADPH + H+ (R00706, EC 1.2.1.18). Catalysed by malonate-semialdehyde dehydrogenase (acetylating) / methylmalonate-semialdehyde dehydrogenase: mmsA.
* Trimethylamine <=> 2-(Methylthio)ethanesulfonate. Trimethylamine + Coenzyme M <=> 2-(Methylthio)ethanesulfonate + Dimethylamine (R09124, EC 2.1.1.250). Catalysed by trimethylamine---corrinoid protein Co-methyltransferase: GA830_09080, GA830_15950, GA830_16000.
* Acetyl-CoA + Malonyl-[acyl-carrier protein] <=> Acetoacetyl-[acp]. Acetyl-CoA + Malonyl-[acyl-carrier protein] <=> Acetoacetyl-[acp] + CoA + CO2 (R10707, EC 2.3.1.180). Catalysed by 3-oxoacyl-[acyl-carrier-protein] synthase III: fabH (GA830_12000).
* GTP <=> (8S)-3',8-Cyclo-7,8-dihydroguanosine 5'-triphosphate. GTP + S-Adenosyl-L-methionine + Reduced acceptor <=> (8S)-3',8-Cyclo-7,8-dihydroguanosine 5'-triphosphate + 5'-Deoxyadenosine + L-Methionine + Acceptor (R09394, EC 4.1.99.22). Catalysed by GTP 3',8-cyclase: moaA (GA830_15455).
* Molybdopterin <=> Adenylated molybdopterin. ATP + Molybdopterin <=> Diphosphate + Adenylated molybdopterin (R09726, EC 2.7.7.75). Catalysed by molybdopterin adenylyltransferase: moaB (GA830_09695).
* Sarcosine <=> Glycine. Sarcosine + H2O + Oxygen <=> Glycine + Formaldehyde + Hydrogen peroxide (R00610, EC 1.5.3.1). Catalysed by sarcosine oxidase, subunit gamma: soxG (GA830_01175).
* Sarcosine <=> Glycine. Sarcosine + Tetrahydrofolate + Oxygen <=> Glycine + 5,10-Methylenetetrahydrofolate + Hydrogen peroxide (R12967, EC 1.5.3.24). Catalysed by sarcosine oxidase, subunit gamma: soxG.
* Sulfate <=> Adenylyl sulfate. ATP + Sulfate <=> Diphosphate + Adenylyl sulfate (R00529, EC 2.7.7.4). Catalysed by sulfate adenylyltransferase subunit 2: cysD (GA830_10145).
* (R)-2-Methylmalate <=> 2-Methylmaleate. (R)-2-Methylmalate <=> 2-Methylmaleate + H2O (R03896, EC 4.2.1.35). Catalysed by 3-isopropylmalate/(R)-2-methylmalate dehydratase small subunit: leuD (GA830_03990).
* 2-Methylmaleate <=> D-erythro-3-Methylmalate. 2-Methylmaleate + H2O <=> D-erythro-3-Methylmalate (R03898, EC 4.2.1.35). Catalysed by 3-isopropylmalate/(R)-2-methylmalate dehydratase small subunit: leuD.
* [Protein]-S8-aminomethyldihydrolipoyllysine + Tetrahydrofolate <=> Dihydrolipoylprotein + 5,10-Methylenetetrahydrofolate + Ammonia (R04125, EC 2.1.2.10). Catalysed by glycine cleavage system T protein (aminomethyltransferase): gcvT.
* UDP-alpha-D-galactose <=> UDP-glucose. UDP-glucose <=> UDP-alpha-D-galactose (R00291, EC 5.1.3.2). Catalysed by UDP-glucose 4-epimerase: galE (GA830_08525).
* N(alpha)-Acetyl-L-2,4-diaminobutyrate <=> L-2,4-Diaminobutanoate. N(alpha)-Acetyl-L-2,4-diaminobutyrate + H2O <=> L-2,4-Diaminobutanoate + Acetate (R09801, EC 3.5.1.125). Catalysed by N2-acetyl-L-2,4-diaminobutanoate deacetylase: doeB (GA830_17280).
* alpha-Isopropylmalate <=> 2-Isopropylmaleate + H2O (R03968, EC 4.2.1.33). Catalysed by 3-isopropylmalate/(R)-2-methylmalate dehydratase small subunit: leuD.
* (2R,3S)-3-Isopropylmalate <=> 2-Isopropylmaleate + H2O (R04001, EC 4.2.1.33). Catalysed by 3-isopropylmalate/(R)-2-methylmalate dehydratase small subunit: leuD.
* L-Ornithine <=> Putrescine. L-Ornithine <=> Putrescine + CO2 (R00670, EC 4.1.1.17). Catalysed by ornithine decarboxylase: GA830_00645, GA830_16835.
* gamma-L-Glutamyl-L-cysteine <=> Glutathione. ATP + gamma-L-Glutamyl-L-cysteine + Glycine <=> ADP + Orthophosphate + Glutathione (R00497, EC 6.3.2.3). Catalysed by glutathione synthase: gshB (GA830_04795).
* Ubiquinone + NADH + H+ => Ubiquinol + NAD+. Ubiquinone + NADH + H+ + 4 H+ <=> Ubiquinol + NAD+ + 4 H+ (R11945, EC 7.1.1.2). Catalysed by NADH-quinone oxidoreductase subunit A: GA830_12445; NADH-quinone oxidoreductase subunit F: nuoF (GA830_12470); NADH-quinone oxidoreductase subunit H: nuoH (GA830_12480); NADH-quinone oxidoreductase subunit I: nuoI (GA830_12485); NADH-quinone oxidoreductase subunit L: nuoL (GA830_12500).
* D-Ribose 5-phosphate <=> 5-Phospho-alpha-D-ribose 1-diphosphate. ATP + D-Ribose 5-phosphate <=> AMP + 5-Phospho-alpha-D-ribose 1-diphosphate (R01049, EC 2.7.6.1). Catalysed by ribose-phosphate pyrophosphokinase: prs (GA830_17965).
* 2-Oxoadipate <=> Glutaryl-CoA. 2-Oxoadipate + CoA + NAD+ <=> Glutaryl-CoA + CO2 + NADH + H+ (R01933, EC 1.2.1.-). Catalysed by 2-oxoglutarate dehydrogenase E2 component (dihydrolipoamide succinyltransferase): odhB (GA830_04215).
* Malonyl-[acyl-carrier protein] + Hexadecanoyl-[acp] <=> 3-Oxostearoyl-[acp]. Hexadecanoyl-[acp] + Malonyl-[acyl-carrier protein] <=> 3-Oxostearoyl-[acp] + Acyl-carrier protein + CO2 (R07762, EC 2.3.1.41). Catalysed by 3-oxoacyl-[acyl-carrier-protein] synthase I: fabB.
* (2E)-Octadecenoyl-[acp] <=> Octadecanoyl-[acyl-carrier protein]. (2E)-Octadecenoyl-[acp] + NADH + H+ <=> Octadecanoyl-[acyl-carrier protein] + NAD+ (R07765, EC 1.3.1.9). Catalysed by enoyl-[acyl-carrier protein] reductase I: fabI.
* Pantetheine 4'-phosphate <=> Dephospho-CoA. Dephospho-CoA + H2O <=> Pantetheine 4'-phosphate + AMP (R03036, EC 3.6.1.9). Catalysed by nucleoside triphosphate diphosphatase: mazG (GA830_14095).
* Poly-beta-hydroxybutyrate <=> (R)-3-((R)-3-Hydroxybutanoyloxy)butanoate. Poly-beta-hydroxybutyrate + H2O <=> Poly[(R)-3-hydroxybutanoate]x + (R)-3-((R)-3-Hydroxybutanoyloxy)butanoate (R05118, EC 3.1.1.75). Catalysed by poly(3-hydroxybutyrate) depolymerase: phaZ (GA830_04780).
* 3-Oxopropanoate <=> beta-Alanine. L-Alanine + 3-Oxopropanoate <=> Pyruvate + beta-Alanine (R00907, EC 2.6.1.18). Catalysed by beta-alanine--pyruvate transaminase: GA830_16985.
* L-Glutamate <=> L-Glutamine. L-Glutamine + H2O <=> L-Glutamate + Ammonia (R00256, EC 6.3.5.5). Catalysed by carbamoyl-phosphate synthase large subunit: carB; carbamoyl-phosphate synthase small subunit: carA.
* 2-Oxoglutarate <=> L-Glutamate. 2 L-Glutamate + NADP+ <=> L-Glutamine + 2-Oxoglutarate + NADPH + H+ (R00114, EC 1.4.1.13). Catalysed by glutamate synthase (NADPH) large chain: gltB.
* L-Glutamate <=> (S)-1-Pyrroline-5-carboxylate. (S)-1-Pyrroline-5-carboxylate + NAD+ + 2 H2O <=> L-Glutamate + NADH + H+ (R00707, EC 1.2.1.88). Catalysed by RHH-type transcriptional regulator, proline utilization regulon repressor / proline dehydrogenase / delta 1-pyrroline-5-carboxylate dehydrogenase: putA.
* L-erythro-4-Hydroxyglutamate <=> L-1-Pyrroline-3-hydroxy-5-carboxylate. L-1-Pyrroline-3-hydroxy-5-carboxylate + NAD+ + 2 H2O <=> L-erythro-4-Hydroxyglutamate + NADH + H+ (R04444, EC 1.2.1.88). Catalysed by RHH-type transcriptional regulator, proline utilization regulon repressor / proline dehydrogenase / delta 1-pyrroline-5-carboxylate dehydrogenase: putA.
* L-erythro-4-Hydroxyglutamate <=> L-1-Pyrroline-3-hydroxy-5-carboxylate. L-1-Pyrroline-3-hydroxy-5-carboxylate + NADP+ + 2 H2O <=> L-erythro-4-Hydroxyglutamate + NADPH + H+ (R04445, EC 1.2.1.88). Catalysed by RHH-type transcriptional regulator, proline utilization regulon repressor / proline dehydrogenase / delta 1-pyrroline-5-carboxylate dehydrogenase: putA.
* L-erythro-4-Hydroxyglutamate <=> L-4-Hydroxyglutamate semialdehyde. L-erythro-4-Hydroxyglutamate + NADH + H+ <=> L-4-Hydroxyglutamate semialdehyde + NAD+ + H2O (R05051, EC 1.2.1.88). Catalysed by RHH-type transcriptional regulator, proline utilization regulon repressor / proline dehydrogenase / delta 1-pyrroline-5-carboxylate dehydrogenase: putA.
* Acetate <=> Acetyl adenylate. ATP + Acetate <=> Diphosphate + Acetyl adenylate (R00316, EC 6.2.1.1). Catalysed by acetyl-CoA synthetase: acs.
* Acetyl adenylate <=> Acetyl-CoA. Acetyl adenylate + CoA <=> AMP + Acetyl-CoA (R00236, EC 6.2.1.1). Catalysed by acetyl-CoA synthetase: acs.
* Methylphosphonate <=> alpha-D-Ribose 1-methylphosphonate 5-triphosphate. ATP + Methylphosphonate <=> alpha-D-Ribose 1-methylphosphonate 5-triphosphate + Adenine (R10185, EC 2.7.8.37). Catalysed by alpha-D-ribose 1-methylphosphonate 5-triphosphate synthase subunit PhnL: phnL (GA830_04960); alpha-D-ribose 1-methylphosphonate 5-triphosphate synthase subunit PhnH: phnH (GA830_04980); alpha-D-ribose 1-methylphosphonate 5-triphosphate synthase subunit PhnG: phnG (GA830_04985).
* Phosphoenolpyruvate <=> Pyruvate. Nucleoside triphosphate + Pyruvate <=> NDP + Phosphoenolpyruvate (R02320, EC 2.7.1.40). Catalysed by pyruvate kinase: pyk.
* 2-Oxoglutarate <=> Succinyl-CoA. 2-Oxoglutarate + CoA + NAD+ <=> Succinyl-CoA + CO2 + NADH + H+ (R08549, EC 1.2.1.105). Catalysed by 2-oxoglutarate dehydrogenase E2 component (dihydrolipoamide succinyltransferase): odhB.
* (S)-Methylmalonate semialdehyde <=> Propanoyl-CoA. (S)-Methylmalonate semialdehyde + CoA + NAD+ <=> Propanoyl-CoA + CO2 + NADH + H+ (R00935, EC 1.2.1.27). Catalysed by malonate-semialdehyde dehydrogenase (acetylating) / methylmalonate-semialdehyde dehydrogenase: mmsA.
* (S)-Methylmalonate semialdehyde <=> L-3-Aminoisobutanoate. L-Alanine + (S)-Methylmalonate semialdehyde <=> Pyruvate + L-3-Aminoisobutanoate (R04187, EC 2.6.1.18). Catalysed by beta-alanine--pyruvate transaminase: GA830_16985.
* Itaconate <=> Itaconyl-CoA. ATP + Itaconate + CoA <=> ADP + Orthophosphate + Itaconyl-CoA (R02404, EC 6.2.1.5). Catalysed by succinyl-CoA synthetase alpha subunit: sucD; succinyl-CoA synthetase beta subunit: sucC.
* 2-Deoxy-5-keto-D-gluconic acid 6-phosphate <=> 2-Deoxy-5-keto-D-gluconic acid. 2-Deoxy-5-keto-D-gluconic acid + ATP <=> 2-Deoxy-5-keto-D-gluconic acid 6-phosphate + ADP (R05661, EC 2.7.1.92). Catalysed by 5-dehydro-2-deoxygluconokinase: iolC (GA830_05015).
* GTP <=> GMP. GTP + H2O <=> GMP + Diphosphate (R00426, EC 3.6.1.9). Catalysed by nucleoside triphosphate diphosphatase: mazG.
* GTP <=> Guanosine 3'-diphosphate 5'-triphosphate. ATP + GTP <=> AMP + Guanosine 3'-diphosphate 5'-triphosphate (R00429, EC 2.7.6.5). Catalysed by GTP diphosphokinase / guanosine-3',5'-bis(diphosphate) 3'-diphosphatase: GA830_11355.
* Guanosine 3',5'-bis(diphosphate) <=> GDP. Guanosine 3',5'-bis(diphosphate) + H2O <=> GDP + Diphosphate (R00336, EC 3.1.7.2). Catalysed by GTP diphosphokinase / guanosine-3',5'-bis(diphosphate) 3'-diphosphatase: GA830_11355.
* GDP <=> GTP. GTP + Pyruvate <=> GDP + Phosphoenolpyruvate (R00430, EC 2.7.1.40). Catalysed by pyruvate kinase: pyk.
* Guanine <=> GMP. GMP + Diphosphate <=> Guanine + 5-Phospho-alpha-D-ribose 1-diphosphate (R01229, EC 2.4.2.8). Catalysed by hypoxanthine phosphoribosyltransferase: hpt (GA830_02175).
* Xanthine <=> Xanthosine 5'-phosphate. Xanthosine 5'-phosphate + Diphosphate <=> Xanthine + 5-Phospho-alpha-D-ribose 1-diphosphate (R02142, EC 2.4.2.8). Catalysed by hypoxanthine phosphoribosyltransferase: hpt.
* ATP <=> AMP. ATP + H2O <=> AMP + Diphosphate (R00087, EC 3.6.1.9). Catalysed by nucleoside triphosphate diphosphatase: mazG.
* dATP <=> dADP. dATP + Pyruvate <=> dADP + Phosphoenolpyruvate (R01138, EC 2.7.1.40). Catalysed by pyruvate kinase: pyk.
* Hypoxanthine <=> Adenine. Adenine + H2O <=> Hypoxanthine + Ammonia (R01244, EC 3.5.4.2). Catalysed by adenine deaminase: ade (GA830_12790).
* IMP <=> Hypoxanthine. IMP + Diphosphate <=> Hypoxanthine + 5-Phospho-alpha-D-ribose 1-diphosphate (R01132, EC 2.4.2.8). Catalysed by hypoxanthine phosphoribosyltransferase: hpt.
* CTP <=> CMP. CTP + H2O <=> CMP + Diphosphate (R00515, EC 3.6.1.9). Catalysed by nucleoside triphosphate diphosphatase: mazG.
* UMP <=> UTP. UTP + H2O <=> UMP + Diphosphate (R00662, EC 3.6.1.9). Catalysed by nucleoside triphosphate diphosphatase: mazG.
* Links Ubiquinol and Ubiquinone. 2 Ubiquinol + Oxygen + 4 H+ <=> 2 Ubiquinone + 2 H2O + 4 H+ (R11325, EC 7.1.1.7). Catalysed by cytochrome bd ubiquinol oxidase subunit I: GA830_06975.
* UDP-glucose <=> D-Glucose 1-phosphate. UDP-glucose + H2O <=> UMP + D-Glucose 1-phosphate (R00287, EC 3.6.1.9). Catalysed by nucleoside triphosphate diphosphatase: mazG.
* (Indol-3-yl)acetamide <=> 3-Indoleacetonitrile. (Indol-3-yl)acetamide <=> 3-Indoleacetonitrile + H2O (R04020, EC 4.2.1.84). Catalysed by nitrile hydratase subunit alpha: nthA (GA830_16375); nitrile hydratase subunit beta: nthB (GA830_16370).
* Nicotinate D-ribonucleotide <=> Nicotinate. Nicotinate D-ribonucleotide + Diphosphate + ADP + Orthophosphate <=> Nicotinate + 5-Phospho-alpha-D-ribose 1-diphosphate + ATP + H2O + H+ (R01724, EC 6.3.4.21). Catalysed by nicotinate phosphoribosyltransferase: pncB (GA830_05835).
* Nicotinate D-ribonucleotide <=> Deamino-NAD+. Deamino-NAD+ + H2O <=> AMP + Nicotinate D-ribonucleotide (R03004, EC 3.6.1.9). Catalysed by nucleoside triphosphate diphosphatase: mazG.
* dGDP <=> dGTP. dGTP + Pyruvate <=> dGDP + Phosphoenolpyruvate (R01858, EC 2.7.1.40). Catalysed by pyruvate kinase: pyk.
* dGDP <=> dGMP. ATP + dGMP <=> ADP + dGDP (R02090, EC 2.7.4.8). Catalysed by guanylate kinase: GA830_11610.
* dTTP <=> dTMP. dTTP + H2O <=> dTMP + Diphosphate (R11323, EC 3.6.1.9). Catalysed by nucleoside triphosphate diphosphatase: mazG.
* 5-Oxoproline <=> L-Glutamate. ATP + 5-Oxoproline + 2 H2O <=> ADP + Orthophosphate + L-Glutamate (R00251, EC 3.5.2.9). Catalysed by 5-oxoprolinase (ATP-hydrolysing): GA830_16775.
* Propanoate <=> Propanoyl-CoA. ATP + Propanoate + CoA <=> AMP + Diphosphate + Propanoyl-CoA (R00925, EC 6.2.1.1). Catalysed by acetyl-CoA synthetase: acs.
* L-Glutamate 5-semialdehyde <=> L-Glutamate. L-Glutamate 5-semialdehyde + NAD+ + H2O <=> L-Glutamate + NADH + H+ (R00245, EC 1.2.1.88). Catalysed by RHH-type transcriptional regulator, proline utilization regulon repressor / proline dehydrogenase / delta 1-pyrroline-5-carboxylate dehydrogenase: putA.
* sn-Glycerol 3-phosphate <=> Glycerol. ATP + Glycerol <=> ADP + sn-Glycerol 3-phosphate (R00847, EC 2.7.1.30). Catalysed by glycerol kinase: glpK (GA830_13855).
* Glutathione disulfide <=> Glutathione. 2 Glutathione + NADP+ <=> Glutathione disulfide + NADPH + H+ (R00115, EC 1.8.1.7). Catalysed by glutathione reductase (NADPH): gor (GA830_15365).
* ITP <=> IMP. ITP + H2O <=> IMP + Diphosphate (R00720, EC 3.6.1.66, 3.6.1.8). Catalysed by nucleoside triphosphate diphosphatase: mazG.
* Acyl-[acyl-carrier protein] <=> trans-2,3-Dehydroacyl-[acyl-carrier protein]. Acyl-[acyl-carrier protein] + NADP+ <=> trans-2,3-Dehydroacyl-[acyl-carrier protein] + NADPH + H+ (R01404, EC 1.3.1.10). Catalysed by enoyl-[acyl-carrier protein] reductase I: fabI.
* Nicotinamide D-ribonucleotide <=> NAD+. NAD+ + H2O <=> AMP + Nicotinamide D-ribonucleotide (R00103, EC 3.6.1.9). Catalysed by nucleoside triphosphate diphosphatase: mazG.
* (3R)-3-Hydroxyacyl-[acyl-carrier protein] <=> trans-2,3-Dehydroacyl-[acyl-carrier protein]. (3R)-3-Hydroxyacyl-[acyl-carrier protein] <=> trans-2,3-Dehydroacyl-[acyl-carrier protein] + H2O (R10208, EC 4.2.1.59). Catalysed by 3-hydroxyacyl-[acyl-carrier protein] dehydratase / trans-2-decenoyl-[acyl-carrier protein] isomerase: fabA.
* 3-Carboxy-cis,cis-muconate <=> 3,4-Dihydroxybenzoate. 3,4-Dihydroxybenzoate + Oxygen <=> 3-Carboxy-cis,cis-muconate (R01631, EC 1.13.11.3). Catalysed by protocatechuate 3,4-dioxygenase, beta subunit: pcaH (GA830_01595).
* Carbamate <=> Carbamoyl phosphate. ATP + Carbamate <=> ADP + Carbamoyl phosphate (R01395, EC 6.3.5.5). Catalysed by carbamoyl-phosphate synthase large subunit: carB; carbamoyl-phosphate synthase small subunit: carA.
* Glutaminyl-tRNA <=> L-Glutamyl-tRNA(Gln). Glutaminyl-tRNA + L-Glutamate + Orthophosphate + ADP <=> L-Glutamyl-tRNA(Gln) + L-Glutamine + ATP + H2O (R03905, EC 6.3.5.7). Catalysed by aspartyl-tRNA(Asn)/glutamyl-tRNA(Gln) amidotransferase subunit B: gatB (GA830_14745).
* gamma-L-Glutamyl-L-2-aminobutyrate <=> Ophthalmate. ATP + gamma-L-Glutamyl-L-2-aminobutyrate + Glycine <=> ADP + Orthophosphate + Ophthalmate (R10994, EC 6.3.2.3). Catalysed by glutathione synthase: gshB.
* Acyl-[acyl-carrier protein] + Malonyl-[acyl-carrier protein] <=> 3-Oxoacyl-[acyl-carrier protein] + CO2 + Acyl-carrier protein (R02768, EC 2.3.1.41). Catalysed by 3-oxoacyl-[acyl-carrier-protein] synthase I: fabB.

Other genes on the map:
* atpD (GA830_03425): F-type H+/Na+-transporting ATPase subunit beta [K02112; EC 7.1.2.2, 7.2.2.1]

Modules complete in this genome:
* PRPP biosynthesis, ribose-5P => PRPP (M00005)
* Isoleucine biosynthesis, threonine => 2-oxobutanoate => isoleucine (M00570)
* F-type ATPase, prokaryotes and chloroplasts (M00157)
* Proline degradation, proline => glutamate (M00970)
* UDP-GlcNAc biosynthesis, prokaryotes, Fru-6P => UDP-GlcNAc (M00909)
* UDP-MurNAc biosynthesis, Fru-6P => UDP-MurNAc (M00995)
